16bestgem Thalassiosira pseudonana: thiamine formation from pyrithiamine and oxythiamine (yeast)
Organism: Thalassiosira pseudonana
4 reactions and 5 genes.

reaction | equation | compartment | EC | gene rule | PMID
ATP:4-amino-5-hydroxymethyl-2-methylpyrimidine 5-phosphotransferase | ATP + 4-amino-2-methyl-5-pyrimidinemethanol => H+ + ADP + 4-amino-2-methyl-5-(phosphooxymethyl)pyrimidine | cytosol | - | (THAPSDRAFT_262963 and THAPSDRAFT_262964) or (THAPSDRAFT_10468) or (THAPSDRAFT_4111) | -
probable thiamin biosynthetic enzyme | 4-amino-2-methyl-5-(phosphooxymethyl)pyrimidine + ATP => 4-amino-2-methyl-5-(diphosphooxymethyl)pyrimidine + ADP | cytosol | - | (THAPSDRAFT_262963 and THAPSDRAFT_262964) or (THAPSDRAFT_10468) or (THAPSDRAFT_4111) | -
thiaminephosphate pyrophosphorylase thiamine phosphate synthase | 4-methyl-5-(2-phosphooxyethyl)thiazole + 4-amino-2-methyl-5-(diphosphooxymethyl)pyrimidine + H+ => thiamine phosphate + diphosphate | cytosol | - | (THAPSDRAFT_262963 and THAPSDRAFT_262964) or (THAPSDRAFT_10468) | -
ATP:4-methyl-5-(2-hydroxyethyl)-thiazole 2-phosphotransferase | ATP + 5-(2-hydroxyethyl)-4-methylthiazole => H+ + ADP + 4-methyl-5-(2-phosphooxyethyl)thiazole | cytosol | - | THAPSDRAFT_31785 | -

Genes: THAPSDRAFT_262963, THAPSDRAFT_262964, THAPSDRAFT_10468, THAPSDRAFT_4111, THAPSDRAFT_31785